Reactions with no subsystem in Komagataella phaffii GS115 (part 13 of 116)
Subsystem of pcSecPichia_NG (edkerk/pcSecYeastSpecies), a genome-scale metabolic model of Komagataella phaffii GS115. It holds 18053 reactions and 849 genes.

2323. PAS_chr4_0153_GPI_G6_ERNG_FLI_NG_Cwh41p_complex ER Glycan trimming I
   5 H2O + PAS_chr4_0153_GPI_G6_G3M9 => 5 D-Glucose + PAS_chr4_0153_GPI_G6_G2M9  (endoplasmic reticulum)

2324. PAS_chr4_0153_GPI_G6_ERNG_FLII_NG_Rot2p_complex ER Glycan trimming II
   5 H2O + PAS_chr4_0153_GPI_G6_G2M9 => 5 D-Glucose + PAS_chr4_0153_GPI_G6_G1M9  (endoplasmic reticulum)

2325. PAS_chr4_0153_GPI_G6_ERNG_FLIII_NG_Rot2p_complex ER Glycan trimming III
   5 H2O + PAS_chr4_0153_GPI_G6_G1M9 => 5 D-Glucose + PAS_chr4_0153_GPI_G6_M9  (endoplasmic reticulum)

2326. PAS_chr4_0153_GPI_G6_ERNG_FLIV_NG_Mns1p_complex ER demanosylation I
   5 H2O + PAS_chr4_0153_GPI_G6_M9 => 5 D-Mannose + PAS_chr4_0153_GPI_G6_M8  (endoplasmic reticulum)

2327. PAS_chr4_0153_GPI_G6_M8_COPII_GPI_ERGL1C_sec_Sec12p_Sar1p_Sec23p_Sec24p_Emp24p_Erp1p_Erp2p_Erv25p_Bos1p_Bet1p_complex Pre budding complex forming for GPI-anchored proteins
   H2O + GTP + PAS_chr4_0153_GPI_G6_M8 => Phosphate + H+ + GDP + PAS_chr4_0153_GPI_G6_M8_GPI_G1_COP  (endoplasmic reticulum)

2328. PAS_chr4_0153_GPI_G6_M8_COPII_GPI_ERGL1C_sec_Sec12p_Sar1p_Shl23p_Lst1p_Emp24p_Erp1p_Erp2p_Erv25p_Bos1p_Bet1p_complex Pre budding complex forming for GPI-anchored proteins
   H2O + GTP + PAS_chr4_0153_GPI_G6_M8 => Phosphate + H+ + GDP + PAS_chr4_0153_GPI_G6_M8_GPI_G1_COP  (endoplasmic reticulum)

2329. PAS chr4 0153 GPI G6 M9 ERAD misfold sec Kar2p complex
   16 ATP + 16 H2O + PAS_chr4_0153_GPI_G6_M9 => 16 ADP + 16 Phosphate + 16 H+ + PAS_chr4_0153_GPI_G6_M9_misf  (endoplasmic reticulum)

2330. PAS chr4 0153 GPI G6 M9 ERAD2B
   PAS_chr4_0153_GPI_G6_M9_misf => PAS_chr4_0153_GPI_G6_M9_misf_G1  (endoplasmic reticulum)

2331. PAS_chr4_0153_GPI_G6_M9_ER demanosylation_s_ERAD3A_sec_Mns1p_complex
   5 H2O + PAS_chr4_0153_GPI_G6_M9_misf_G1 => 5 D-Mannose + PAS_chr4_0153_GPI_G6_M9_misf_G2  (endoplasmic reticulum)

2332. PAS_chr4_0153_GPI_G6_M9_ERNG_FL_NG_Htm1p_Pdi1P complex ER demanosylation
   5 H2O + PAS_chr4_0153_GPI_G6_M9_misf_G2 => 5 D-Mannose + PAS_chr4_0153_GPI_G6_M9_misf_G3  (endoplasmic reticulum)

2333. PAS chr4 0153 GPI G6 M9 GPImisfoldII
   H2O + PAS_chr4_0153_GPI_G6_M9_misf_G3 => 6-O-2-O-alpha-D-mannosyl-(1-2)-{alpha-D-mannosyl-2-O-((2-aminoethyl)phosphoryl)-(1-2)-alpha-D-mannosyl-(1-6)-2-O-((2-aminoethyl)phosphoryl)-alpha-D-mannosyl-(1-4)-alpha-D-glucosaminyl}-O-inositol-P-ceramide C (C26) + PAS_chr4_0153_GPI_G6_M9_misf_G4  (endoplasmic reticulum)

2334. PAS_chr4_0610_GPI_GPI transfer using sugar and lipid dispatched from misfolded GPI protein_GPIR_complex
   6-O-2-O-alpha-D-mannosyl-(1-2)-{alpha-D-mannosyl-2-O-((2-aminoethyl)phosphoryl)-(1-2)-alpha-D-mannosyl-(1-6)-2-O-((2-aminoethyl)phosphoryl)-alpha-D-mannosyl-(1-4)-alpha-D-glucosaminyl}-O-inositol-P-ceramide C (C26) + PAS_chr4_0610 => H2O + PAS_chr4_0610_GPI_G6  (endoplasmic reticulum)

2335. PAS chr4 0610 GPI G6 ERAD misfold sec Kar2p complex
   8 ATP + 8 H2O + PAS_chr4_0610_GPI_G6 => 8 ADP + 8 Phosphate + 8 H+ + PAS_chr4_0610_GPI_G6_misf  (endoplasmic reticulum)

2336. PAS chr4 0610 GPI G6 ERAD2B
   PAS_chr4_0610_GPI_G6_misf => PAS_chr4_0610_GPI_G6_misf_G1  (endoplasmic reticulum)

2337. PAS_chr4_0610_GPI_G6_ER no real function3
   PAS_chr4_0610_GPI_G6_misf_G1 => PAS_chr4_0610_GPI_G6_misf_G2  (endoplasmic reticulum)

2338. PAS_chr4_0610_GPI_G6_ER no real function4
   PAS_chr4_0610_GPI_G6_misf_G2 => PAS_chr4_0610_GPI_G6_misf_G3  (endoplasmic reticulum)

2339. PAS chr4 0610 GPI G6 GPImisfoldII
   H2O + PAS_chr4_0610_GPI_G6_misf_G3 => 6-O-2-O-alpha-D-mannosyl-(1-2)-{alpha-D-mannosyl-2-O-((2-aminoethyl)phosphoryl)-(1-2)-alpha-D-mannosyl-(1-6)-2-O-((2-aminoethyl)phosphoryl)-alpha-D-mannosyl-(1-4)-alpha-D-glucosaminyl}-O-inositol-P-ceramide C (C26) + PAS_chr4_0610_GPI_G6_misf_G4  (endoplasmic reticulum)

2340. PAS_chr4_0953_GPI_GPI transfer using sugar and lipid dispatched from misfolded GPI protein_GPIR_complex
   6-O-2-O-alpha-D-mannosyl-(1-2)-{alpha-D-mannosyl-2-O-((2-aminoethyl)phosphoryl)-(1-2)-alpha-D-mannosyl-(1-6)-2-O-((2-aminoethyl)phosphoryl)-alpha-D-mannosyl-(1-4)-alpha-D-glucosaminyl}-O-inositol-P-ceramide C (C26) + PAS_chr4_0953 => H2O + PAS_chr4_0953_GPI_G6  (endoplasmic reticulum)

2341. PAS chr4 0953 GPI G6 ERAD misfold sec Kar2p complex
   3 ATP + 3 H2O + PAS_chr4_0953_GPI_G6 => 3 ADP + 3 Phosphate + 3 H+ + PAS_chr4_0953_GPI_G6_misf  (endoplasmic reticulum)

2342. PAS chr4 0953 GPI G6 ERAD2B
   PAS_chr4_0953_GPI_G6_misf => PAS_chr4_0953_GPI_G6_misf_G1  (endoplasmic reticulum)

2343. PAS_chr4_0953_GPI_G6_ER no real function3
   PAS_chr4_0953_GPI_G6_misf_G1 => PAS_chr4_0953_GPI_G6_misf_G2  (endoplasmic reticulum)

2344. PAS_chr4_0953_GPI_G6_ER no real function4
   PAS_chr4_0953_GPI_G6_misf_G2 => PAS_chr4_0953_GPI_G6_misf_G3  (endoplasmic reticulum)

2345. PAS chr4 0953 GPI G6 GPImisfoldII
   H2O + PAS_chr4_0953_GPI_G6_misf_G3 => 6-O-2-O-alpha-D-mannosyl-(1-2)-{alpha-D-mannosyl-2-O-((2-aminoethyl)phosphoryl)-(1-2)-alpha-D-mannosyl-(1-6)-2-O-((2-aminoethyl)phosphoryl)-alpha-D-mannosyl-(1-4)-alpha-D-glucosaminyl}-O-inositol-P-ceramide C (C26) + PAS_chr4_0953_GPI_G6_misf_G4  (endoplasmic reticulum)

2346. PAS_chr1-1_0437_GPI_GPI transfer using sugar and lipid dispatched from misfolded GPI protein_GPIR_complex
   6-O-2-O-alpha-D-mannosyl-(1-2)-{alpha-D-mannosyl-2-O-((2-aminoethyl)phosphoryl)-(1-2)-alpha-D-mannosyl-(1-6)-2-O-((2-aminoethyl)phosphoryl)-alpha-D-mannosyl-(1-4)-alpha-D-glucosaminyl}-O-inositol-P-ceramide C (C26) + PAS_chr1-1_0437 => H2O + PAS_chr1-1_0437_GPI_G6  (endoplasmic reticulum)

2347. PAS chr1-1 0437 GPI G6 ERAD misfold sec Kar2p complex
   6 ATP + 6 H2O + PAS_chr1-1_0437_GPI_G6 => 6 ADP + 6 Phosphate + 6 H+ + PAS_chr1-1_0437_GPI_G6_misf  (endoplasmic reticulum)

2348. PAS chr1-1 0437 GPI G6 ERAD2B
   PAS_chr1-1_0437_GPI_G6_misf => PAS_chr1-1_0437_GPI_G6_misf_G1  (endoplasmic reticulum)

2349. PAS_chr1-1_0437_GPI_G6_ER no real function3
   PAS_chr1-1_0437_GPI_G6_misf_G1 => PAS_chr1-1_0437_GPI_G6_misf_G2  (endoplasmic reticulum)

2350. PAS_chr1-1_0437_GPI_G6_ER no real function4
   PAS_chr1-1_0437_GPI_G6_misf_G2 => PAS_chr1-1_0437_GPI_G6_misf_G3  (endoplasmic reticulum)

2351. PAS chr1-1 0437 GPI G6 GPImisfoldII
   H2O + PAS_chr1-1_0437_GPI_G6_misf_G3 => 6-O-2-O-alpha-D-mannosyl-(1-2)-{alpha-D-mannosyl-2-O-((2-aminoethyl)phosphoryl)-(1-2)-alpha-D-mannosyl-(1-6)-2-O-((2-aminoethyl)phosphoryl)-alpha-D-mannosyl-(1-4)-alpha-D-glucosaminyl}-O-inositol-P-ceramide C (C26) + PAS_chr1-1_0437_GPI_G6_misf_G4  (endoplasmic reticulum)

2352. PAS_chr1-3_0161_GPI_GPI transfer using sugar and lipid dispatched from misfolded GPI protein_GPIR_complex
   6-O-2-O-alpha-D-mannosyl-(1-2)-{alpha-D-mannosyl-2-O-((2-aminoethyl)phosphoryl)-(1-2)-alpha-D-mannosyl-(1-6)-2-O-((2-aminoethyl)phosphoryl)-alpha-D-mannosyl-(1-4)-alpha-D-glucosaminyl}-O-inositol-P-ceramide C (C26) + PAS_chr1-3_0161 => H2O + PAS_chr1-3_0161_GPI_G6  (endoplasmic reticulum)

2353. PAS_chr1-3_0161_GPI_G6_ERNG_NG_OSTC_complex ER N-glycosylation
   (Glc)3(GlcNAc)2(Man)9(PP-Dol)1 + PAS_chr1-3_0161_GPI_G6 => Dolichyl phosphate + PAS_chr1-3_0161_GPI_G6_G3M9  (endoplasmic reticulum)

2354. PAS_chr1-3_0161_GPI_G6_ERNG_FLI_NG_Cwh41p_complex ER Glycan trimming I
   H2O + PAS_chr1-3_0161_GPI_G6_G3M9 => D-Glucose + PAS_chr1-3_0161_GPI_G6_G2M9  (endoplasmic reticulum)

2355. PAS_chr1-3_0161_GPI_G6_ERNG_FLII_NG_Rot2p_complex ER Glycan trimming II
   H2O + PAS_chr1-3_0161_GPI_G6_G2M9 => D-Glucose + PAS_chr1-3_0161_GPI_G6_G1M9  (endoplasmic reticulum)

2356. PAS_chr1-3_0161_GPI_G6_ERNG_FLIII_NG_Rot2p_complex ER Glycan trimming III
   H2O + PAS_chr1-3_0161_GPI_G6_G1M9 => D-Glucose + PAS_chr1-3_0161_GPI_G6_M9  (endoplasmic reticulum)

2357. PAS_chr1-3_0161_GPI_G6_ERNG_FLIV_NG_Mns1p_complex ER demanosylation I
   H2O + PAS_chr1-3_0161_GPI_G6_M9 => D-Mannose + PAS_chr1-3_0161_GPI_G6_M8  (endoplasmic reticulum)

2358. PAS_chr1-3_0161_GPI_G6_M8_COPII_GPI_ERGL1C_sec_Sec12p_Sar1p_Sec23p_Sec24p_Emp24p_Erp1p_Erp2p_Erv25p_Bos1p_Bet1p_complex Pre budding complex forming for GPI-anchored proteins
   H2O + GTP + PAS_chr1-3_0161_GPI_G6_M8 => Phosphate + H+ + GDP + PAS_chr1-3_0161_GPI_G6_M8_GPI_G1_COP  (endoplasmic reticulum)

2359. PAS_chr1-3_0161_GPI_G6_M8_COPII_GPI_ERGL1C_sec_Sec12p_Sar1p_Shl23p_Lst1p_Emp24p_Erp1p_Erp2p_Erv25p_Bos1p_Bet1p_complex Pre budding complex forming for GPI-anchored proteins
   H2O + GTP + PAS_chr1-3_0161_GPI_G6_M8 => Phosphate + H+ + GDP + PAS_chr1-3_0161_GPI_G6_M8_GPI_G1_COP  (endoplasmic reticulum)

2360. PAS chr1-3 0161 GPI G6 M9 ERAD misfold sec Kar2p complex
   3 ATP + 3 H2O + PAS_chr1-3_0161_GPI_G6_M9 => 3 ADP + 3 Phosphate + 3 H+ + PAS_chr1-3_0161_GPI_G6_M9_misf  (endoplasmic reticulum)

2361. PAS chr1-3 0161 GPI G6 M9 ERAD2B
   PAS_chr1-3_0161_GPI_G6_M9_misf => PAS_chr1-3_0161_GPI_G6_M9_misf_G1  (endoplasmic reticulum)

2362. PAS_chr1-3_0161_GPI_G6_M9_ER demanosylation_s_ERAD3A_sec_Mns1p_complex
   H2O + PAS_chr1-3_0161_GPI_G6_M9_misf_G1 => D-Mannose + PAS_chr1-3_0161_GPI_G6_M9_misf_G2  (endoplasmic reticulum)

2363. PAS_chr1-3_0161_GPI_G6_M9_ERNG_FL_NG_Htm1p_Pdi1P complex ER demanosylation
   H2O + PAS_chr1-3_0161_GPI_G6_M9_misf_G2 => D-Mannose + PAS_chr1-3_0161_GPI_G6_M9_misf_G3  (endoplasmic reticulum)

2364. PAS chr1-3 0161 GPI G6 M9 GPImisfoldII
   H2O + PAS_chr1-3_0161_GPI_G6_M9_misf_G3 => 6-O-2-O-alpha-D-mannosyl-(1-2)-{alpha-D-mannosyl-2-O-((2-aminoethyl)phosphoryl)-(1-2)-alpha-D-mannosyl-(1-6)-2-O-((2-aminoethyl)phosphoryl)-alpha-D-mannosyl-(1-4)-alpha-D-glucosaminyl}-O-inositol-P-ceramide C (C26) + PAS_chr1-3_0161_GPI_G6_M9_misf_G4  (endoplasmic reticulum)

2365. PAS_chr1-3_0209_GPI_GPI transfer using sugar and lipid dispatched from misfolded GPI protein_GPIR_complex
   6-O-2-O-alpha-D-mannosyl-(1-2)-{alpha-D-mannosyl-2-O-((2-aminoethyl)phosphoryl)-(1-2)-alpha-D-mannosyl-(1-6)-2-O-((2-aminoethyl)phosphoryl)-alpha-D-mannosyl-(1-4)-alpha-D-glucosaminyl}-O-inositol-P-ceramide C (C26) + PAS_chr1-3_0209 => H2O + PAS_chr1-3_0209_GPI_G6  (endoplasmic reticulum)

2366. PAS chr1-3 0209 GPI G6 ERAD misfold sec Kar2p complex
   7 ATP + 7 H2O + PAS_chr1-3_0209_GPI_G6 => 7 ADP + 7 Phosphate + 7 H+ + PAS_chr1-3_0209_GPI_G6_misf  (endoplasmic reticulum)

2367. PAS chr1-3 0209 GPI G6 ERAD2B
   PAS_chr1-3_0209_GPI_G6_misf => PAS_chr1-3_0209_GPI_G6_misf_G1  (endoplasmic reticulum)

2368. PAS_chr1-3_0209_GPI_G6_ER no real function3
   PAS_chr1-3_0209_GPI_G6_misf_G1 => PAS_chr1-3_0209_GPI_G6_misf_G2  (endoplasmic reticulum)

2369. PAS_chr1-3_0209_GPI_G6_ER no real function4
   PAS_chr1-3_0209_GPI_G6_misf_G2 => PAS_chr1-3_0209_GPI_G6_misf_G3  (endoplasmic reticulum)

2370. PAS chr1-3 0209 GPI G6 GPImisfoldII
   H2O + PAS_chr1-3_0209_GPI_G6_misf_G3 => 6-O-2-O-alpha-D-mannosyl-(1-2)-{alpha-D-mannosyl-2-O-((2-aminoethyl)phosphoryl)-(1-2)-alpha-D-mannosyl-(1-6)-2-O-((2-aminoethyl)phosphoryl)-alpha-D-mannosyl-(1-4)-alpha-D-glucosaminyl}-O-inositol-P-ceramide C (C26) + PAS_chr1-3_0209_GPI_G6_misf_G4  (endoplasmic reticulum)

2371. PAS_chr2-2_0350_GPI_GPI transfer using sugar and lipid dispatched from misfolded GPI protein_GPIR_complex
   6-O-2-O-alpha-D-mannosyl-(1-2)-{alpha-D-mannosyl-2-O-((2-aminoethyl)phosphoryl)-(1-2)-alpha-D-mannosyl-(1-6)-2-O-((2-aminoethyl)phosphoryl)-alpha-D-mannosyl-(1-4)-alpha-D-glucosaminyl}-O-inositol-P-ceramide C (C26) + PAS_chr2-2_0350 => H2O + PAS_chr2-2_0350_GPI_G6  (endoplasmic reticulum)

2372. PAS_chr2-2_0350_GPI_G6_OG_EROG_Pmt2p_Pmt5p_Pmt1p_Pmt6p_Pmt4p_complex ER O-glycosylation
   Dolichyl phosphate D-mannose + PAS_chr2-2_0350_GPI_G6 => Dolichyl phosphate + PAS_chr2-2_0350_GPI_G6_OG_M1  (endoplasmic reticulum)

2373. PAS chr2-2 0350 GPI G6 OG M1 ERAD misfold sec Kar2p complex
   7 ATP + 7 H2O + PAS_chr2-2_0350_GPI_G6_OG_M1 => 7 ADP + 7 Phosphate + 7 H+ + PAS_chr2-2_0350_GPI_G6_OG_M1_misf  (endoplasmic reticulum)

2374. PAS chr2-2 0350 GPI G6 OG M1 ERAD2B
   PAS_chr2-2_0350_GPI_G6_OG_M1_misf => PAS_chr2-2_0350_GPI_G6_OG_M1_misf_G1  (endoplasmic reticulum)

2375. PAS_chr2-2_0350_GPI_G6_OG_M1_ER no real function3
   PAS_chr2-2_0350_GPI_G6_OG_M1_misf_G1 => PAS_chr2-2_0350_GPI_G6_OG_M1_misf_G2  (endoplasmic reticulum)

2376. PAS_chr2-2_0350_GPI_G6_OG_M1_ER no real function4
   PAS_chr2-2_0350_GPI_G6_OG_M1_misf_G2 => PAS_chr2-2_0350_GPI_G6_OG_M1_misf_G3  (endoplasmic reticulum)

2377. PAS chr2-2 0350 GPI G6 OG M1 GPImisfoldII
   H2O + PAS_chr2-2_0350_GPI_G6_OG_M1_misf_G3 => 6-O-2-O-alpha-D-mannosyl-(1-2)-{alpha-D-mannosyl-2-O-((2-aminoethyl)phosphoryl)-(1-2)-alpha-D-mannosyl-(1-6)-2-O-((2-aminoethyl)phosphoryl)-alpha-D-mannosyl-(1-4)-alpha-D-glucosaminyl}-O-inositol-P-ceramide C (C26) + PAS_chr2-2_0350_GPI_G6_OG_M1_misf_G4  (endoplasmic reticulum)

2378. PAS_chr4_0261_GPI_GPI transfer using sugar and lipid dispatched from misfolded GPI protein_GPIR_complex
   6-O-2-O-alpha-D-mannosyl-(1-2)-{alpha-D-mannosyl-2-O-((2-aminoethyl)phosphoryl)-(1-2)-alpha-D-mannosyl-(1-6)-2-O-((2-aminoethyl)phosphoryl)-alpha-D-mannosyl-(1-4)-alpha-D-glucosaminyl}-O-inositol-P-ceramide C (C26) + PAS_chr4_0261 => H2O + PAS_chr4_0261_GPI_G6  (endoplasmic reticulum)

2379. PAS_chr4_0261_GPI_G6_ERNG_NG_OSTC_complex ER N-glycosylation
   (Glc)3(GlcNAc)2(Man)9(PP-Dol)1 + PAS_chr4_0261_GPI_G6 => Dolichyl phosphate + PAS_chr4_0261_GPI_G6_G3M9  (endoplasmic reticulum)

2380. PAS_chr4_0261_GPI_G6_ERNG_FLI_NG_Cwh41p_complex ER Glycan trimming I
   H2O + PAS_chr4_0261_GPI_G6_G3M9 => D-Glucose + PAS_chr4_0261_GPI_G6_G2M9  (endoplasmic reticulum)

2381. PAS_chr4_0261_GPI_G6_ERNG_FLII_NG_Rot2p_complex ER Glycan trimming II
   H2O + PAS_chr4_0261_GPI_G6_G2M9 => D-Glucose + PAS_chr4_0261_GPI_G6_G1M9  (endoplasmic reticulum)

2382. PAS_chr4_0261_GPI_G6_ERNG_FLIII_NG_Rot2p_complex ER Glycan trimming III
   H2O + PAS_chr4_0261_GPI_G6_G1M9 => D-Glucose + PAS_chr4_0261_GPI_G6_M9  (endoplasmic reticulum)

2383. PAS_chr4_0261_GPI_G6_ERNG_FLIV_NG_Mns1p_complex ER demanosylation I
   H2O + PAS_chr4_0261_GPI_G6_M9 => D-Mannose + PAS_chr4_0261_GPI_G6_M8  (endoplasmic reticulum)

2384. PAS_chr4_0261_GPI_G6_M8_COPII_GPI_ERGL1C_sec_Sec12p_Sar1p_Sec23p_Sec24p_Emp24p_Erp1p_Erp2p_Erv25p_Bos1p_Bet1p_complex Pre budding complex forming for GPI-anchored proteins
   H2O + GTP + PAS_chr4_0261_GPI_G6_M8 => Phosphate + H+ + GDP + PAS_chr4_0261_GPI_G6_M8_GPI_G1_COP  (endoplasmic reticulum)

2385. PAS_chr4_0261_GPI_G6_M8_COPII_GPI_ERGL1C_sec_Sec12p_Sar1p_Shl23p_Lst1p_Emp24p_Erp1p_Erp2p_Erv25p_Bos1p_Bet1p_complex Pre budding complex forming for GPI-anchored proteins
   H2O + GTP + PAS_chr4_0261_GPI_G6_M8 => Phosphate + H+ + GDP + PAS_chr4_0261_GPI_G6_M8_GPI_G1_COP  (endoplasmic reticulum)

2386. PAS chr4 0261 GPI G6 M9 ERAD misfold sec Kar2p complex
   10 ATP + 10 H2O + PAS_chr4_0261_GPI_G6_M9 => 10 ADP + 10 Phosphate + 10 H+ + PAS_chr4_0261_GPI_G6_M9_misf  (endoplasmic reticulum)

2387. PAS chr4 0261 GPI G6 M9 ERAD2B
   PAS_chr4_0261_GPI_G6_M9_misf => PAS_chr4_0261_GPI_G6_M9_misf_G1  (endoplasmic reticulum)

2388. PAS_chr4_0261_GPI_G6_M9_ER demanosylation_s_ERAD3A_sec_Mns1p_complex
   H2O + PAS_chr4_0261_GPI_G6_M9_misf_G1 => D-Mannose + PAS_chr4_0261_GPI_G6_M9_misf_G2  (endoplasmic reticulum)

2389. PAS_chr4_0261_GPI_G6_M9_ERNG_FL_NG_Htm1p_Pdi1P complex ER demanosylation
   H2O + PAS_chr4_0261_GPI_G6_M9_misf_G2 => D-Mannose + PAS_chr4_0261_GPI_G6_M9_misf_G3  (endoplasmic reticulum)

2390. PAS chr4 0261 GPI G6 M9 GPImisfoldII
   H2O + PAS_chr4_0261_GPI_G6_M9_misf_G3 => 6-O-2-O-alpha-D-mannosyl-(1-2)-{alpha-D-mannosyl-2-O-((2-aminoethyl)phosphoryl)-(1-2)-alpha-D-mannosyl-(1-6)-2-O-((2-aminoethyl)phosphoryl)-alpha-D-mannosyl-(1-4)-alpha-D-glucosaminyl}-O-inositol-P-ceramide C (C26) + PAS_chr4_0261_GPI_G6_M9_misf_G4  (endoplasmic reticulum)

2391. dummyER_DSB_GPI_GPI transfer using sugar and lipid dispatched from misfolded GPI protein_GPIR_complex
   0.0086595 6-O-2-O-alpha-D-mannosyl-(1-2)-{alpha-D-mannosyl-2-O-((2-aminoethyl)phosphoryl)-(1-2)-alpha-D-mannosyl-(1-6)-2-O-((2-aminoethyl)phosphoryl)-alpha-D-mannosyl-(1-4)-alpha-D-glucosaminyl}-O-inositol-P-ceramide C (C26) + dummyER_DSB => 0.0086595 H2O + dummyER_DSB_GPI_G6  (endoplasmic reticulum)

2392. dummyER_DSB_GPI_G6_OG_EROG_Pmt2p_Pmt5p_Pmt1p_Pmt6p_Pmt4p_complex ER O-glycosylation
   0.0544584 Dolichyl phosphate D-mannose + dummyER_DSB_GPI_G6 => 0.0544584 Dolichyl phosphate + dummyER_DSB_GPI_G6_OG_M1  (endoplasmic reticulum)

2393. dolichyl-phosphate phosphohydrolase
   H2O + Dolichyl phosphate => Phosphate + Dolichol  (endoplasmic reticulum)

2394. Phosphatidylinositol glycan
   Dolichyl phosphate + H+ + G00140 => Dolichyl phosphate D-mannose + G00149  (endoplasmic reticulum)
   Genes: PAS_chr3_0882

2395. Dolichyl-phosphate-mannose--protein mannosyltransferase, endoplasmic reticular
   Dolichyl phosphate D-mannose => Dolichyl phosphate + H+ + Mannan  (endoplasmic reticulum)
   Genes: PAS_chr2-1_0212

2396. Phosphatidylinositol glycan
   Dolichyl phosphate + H+ + G00140 => Dolichyl phosphate D-mannose + G00149  (endoplasmic reticulum)
   Genes: PAS_chr3_0620

2397. Dolichyl-phosphate-mannose--protein mannosyltransferase, endoplasmic reticular
   Dolichyl phosphate D-mannose => Dolichyl phosphate + H+ + Mannan  (endoplasmic reticulum)
   Genes: PAS_chr4_0777

2398. Phosphatidylinositol glycan
   Dolichyl phosphate + H+ + G00140 => Dolichyl phosphate D-mannose + G00149  (endoplasmic reticulum)
   Genes: PAS_chr3_0999

2399. Dolichyl-phosphate-mannose--protein mannosyltransferase, endoplasmic reticular
   Dolichyl phosphate D-mannose => Dolichyl phosphate + H+ + Mannan  (endoplasmic reticulum)
   Genes: PAS_chr2-1_0256

2400. Phosphatidylinositol glycan
   Dolichyl phosphate + H+ + G00140 => Dolichyl phosphate D-mannose + G00149  (endoplasmic reticulum)
   Genes: PAS_chr3_0386

2401. Phosphatidylinositol glycan
   Dolichyl phosphate D-mannose + G00148 => Dolichyl phosphate + G00149  (endoplasmic reticulum)
   Genes: PAS_chr3_0929

2402. Phosphatidylinositol glycan
   Dolichyl phosphate + H+ + G00140 => Dolichyl phosphate D-mannose + G00149  (endoplasmic reticulum)
   Genes: PAS_chr2-2_0036

2403. Phosphatidylinositol glycan
   Dolichyl phosphate D-mannose + G00148 => Dolichyl phosphate + G00149  (endoplasmic reticulum)
   Genes: PAS_chr3_0882

2404. Phosphatidylinositol glycan
   Dolichyl phosphate + H+ + G00140 => Dolichyl phosphate D-mannose + G00149  (endoplasmic reticulum)
   Genes: PAS_chr2-2_0125

2405. Phosphatidylinositol glycan
   Dolichyl phosphate D-mannose + G00148 => Dolichyl phosphate + G00149  (endoplasmic reticulum)
   Genes: PAS_chr3_0620

2406. Phosphatidylinositol glycan
   Dolichyl phosphate + H+ + G00140 => Dolichyl phosphate D-mannose + G00149  (endoplasmic reticulum)
   Genes: PAS_chr2-2_0039

2407. Phosphatidylinositol glycan
   Dolichyl phosphate D-mannose + G00148 => Dolichyl phosphate + G00149  (endoplasmic reticulum)
   Genes: PAS_chr3_0999

2408. Phosphatidylinositol glycan
   Dolichyl phosphate + H+ + G00140 => Dolichyl phosphate D-mannose + G00149  (endoplasmic reticulum)
   Genes: PAS_chr4_0471

2409. Phosphatidylinositol glycan
   Dolichyl phosphate D-mannose + G00148 => Dolichyl phosphate + G00149  (endoplasmic reticulum)
   Genes: PAS_chr3_0386

2410. Phosphatidylinositol glycan
   Dolichyl phosphate + H+ + G00140 => Dolichyl phosphate D-mannose + G00149  (endoplasmic reticulum)
   Genes: PAS_chr4_0451

2411. Phosphatidylinositol glycan
   Dolichyl phosphate D-mannose + G00148 => Dolichyl phosphate + G00149  (endoplasmic reticulum)
   Genes: PAS_chr2-2_0036

2412. Phosphatidylinositol glycan
   Dolichyl phosphate + H+ + G00140 => Dolichyl phosphate D-mannose + G00149  (endoplasmic reticulum)
   Genes: PAS_chr2-1_0549

2413. Phosphatidylinositol glycan
   Dolichyl phosphate D-mannose + G00148 => Dolichyl phosphate + G00149  (endoplasmic reticulum)
   Genes: PAS_chr2-2_0125

2414. Phosphatidylinositol glycan
   Dolichyl phosphate + H+ + G00140 => Dolichyl phosphate D-mannose + G00149  (endoplasmic reticulum)
   Genes: PAS_chr4_0450

2415. Phosphatidylinositol glycan
   Dolichyl phosphate D-mannose + G00148 => Dolichyl phosphate + G00149  (endoplasmic reticulum)
   Genes: PAS_chr2-2_0039

2416. Phosphatidylinositol glycan
   Dolichyl phosphate + H+ + G00140 => Dolichyl phosphate D-mannose + G00149  (endoplasmic reticulum)
   Genes: PAS_chr1-4_0696

2417. Phosphatidylinositol glycan
   Dolichyl phosphate D-mannose + G00148 => Dolichyl phosphate + G00149  (endoplasmic reticulum)
   Genes: PAS_chr4_0471

2418. Phosphatidylinositol glycan
   Dolichyl phosphate + H+ + G00140 => Dolichyl phosphate D-mannose + G00149  (endoplasmic reticulum)
   Genes: PAS_chr1-4_0475

2419. Phosphatidylinositol glycan
   Dolichyl phosphate D-mannose + G00148 => Dolichyl phosphate + G00149  (endoplasmic reticulum)
   Genes: PAS_chr4_0451

2420. Phosphatidylinositol glycan
   Dolichyl phosphate + H+ + G00140 => Dolichyl phosphate D-mannose + G00149  (endoplasmic reticulum)
   Genes: PAS_chr1-4_0417

2421. Phosphatidylinositol glycan
   Dolichyl phosphate D-mannose + G00148 => Dolichyl phosphate + G00149  (endoplasmic reticulum)
   Genes: PAS_chr2-1_0549

2422. dolichyl-phosphate-mannose-protein mannosyltransferase
   Dolichyl phosphate + H+ + (Man)1 (Ser/Thr)1 => Dolichyl phosphate D-mannose  (endoplasmic reticulum)
   Genes: PAS_chr2-1_0256

2423. Phosphatidylinositol glycan
   Dolichyl phosphate D-mannose + G00148 => Dolichyl phosphate + G00149  (endoplasmic reticulum)
   Genes: PAS_chr4_0450

2424. dolichyl-phosphate-mannose-protein mannosyltransferase
   Dolichyl phosphate + H+ + (Man)1 (Ser/Thr)1 => Dolichyl phosphate D-mannose  (endoplasmic reticulum)
   Genes: PAS_chr2-1_0212

2425. Phosphatidylinositol glycan
   Dolichyl phosphate D-mannose + G00148 => Dolichyl phosphate + G00149  (endoplasmic reticulum)
   Genes: PAS_chr1-4_0696

2426. dolichyl-phosphate-mannose-protein mannosyltransferase
   Dolichyl phosphate + H+ + (Man)1 (Ser/Thr)1 => Dolichyl phosphate D-mannose  (endoplasmic reticulum)
   Genes: PAS_chr4_0777

2427. Phosphatidylinositol glycan
   Dolichyl phosphate D-mannose + G00148 => Dolichyl phosphate + G00149  (endoplasmic reticulum)
   Genes: PAS_chr1-4_0475

2428. dolichyl-phosphate-mannose-protein mannosyltransferase
   Dolichyl phosphate + H+ + (Man)1 (Ser/Thr)1 => Dolichyl phosphate D-mannose  (endoplasmic reticulum)
   Genes: PAS_chr1-1_0286

2429. Phosphatidylinositol glycan
   Dolichyl phosphate D-mannose + G00148 => Dolichyl phosphate + G00149  (endoplasmic reticulum)
   Genes: PAS_chr1-4_0417

2430. H6 phosphoethanolaminyl transferase, endoplasmic reticulum
   phosphatidylethanolamine, yeast-specific + G00149 => 1,2-Diacylglycerol, yeast-specific + G13044  (endoplasmic reticulum)
   Genes: PAS_chr1-4_0381

2431. H6 phosphoethanolaminyl transferase, endoplasmic reticulum
   phosphatidylethanolamine, yeast-specific + G00149 => 1,2-Diacylglycerol, yeast-specific + G13044  (endoplasmic reticulum)
   Genes: PAS_chr4_0652

2432. Phosphatidylinositol glycan
   Dolichyl phosphate D-mannose + G00149 => Dolichyl phosphate + H+ + G00140  (endoplasmic reticulum)
   Genes: PAS_chr3_0929

2433. M4C phosphoethanolaminyl transferase, endoplasmic reticulum
   phosphatidylethanolamine, yeast-specific + G00140 => 1,2-Diacylglycerol, yeast-specific + (GlcN)1 (Ino(acyl)-P)1 (Man)4 (EtN)2 (P)2  (endoplasmic reticulum)
   Genes: PAS_chr1-4_0381

2434. Phosphatidylinositol glycan
   Dolichyl phosphate D-mannose + G00149 => Dolichyl phosphate + H+ + G00140  (endoplasmic reticulum)
   Genes: PAS_chr3_0882

2435. Phosphatidylinositol glycan
   Dolichyl phosphate D-mannose + G00149 => Dolichyl phosphate + H+ + G00140  (endoplasmic reticulum)
   Genes: PAS_chr3_0620

2436. Phosphatidylinositol glycan
   Dolichyl phosphate D-mannose + G00149 => Dolichyl phosphate + H+ + G00140  (endoplasmic reticulum)
   Genes: PAS_chr3_0999

2437. Phosphatidylinositol glycan
   Dolichyl phosphate D-mannose + G00149 => Dolichyl phosphate + H+ + G00140  (endoplasmic reticulum)
   Genes: PAS_chr3_0386

2438. Phosphatidylinositol glycan
   Dolichyl phosphate D-mannose + G00149 => Dolichyl phosphate + H+ + G00140  (endoplasmic reticulum)
   Genes: PAS_chr2-2_0036

2439. Phosphatidylinositol glycan
   Dolichyl phosphate D-mannose + G00149 => Dolichyl phosphate + H+ + G00140  (endoplasmic reticulum)
   Genes: PAS_chr2-2_0125

2440. Phosphatidylinositol glycan
   Dolichyl phosphate D-mannose + G00149 => Dolichyl phosphate + H+ + G00140  (endoplasmic reticulum)
   Genes: PAS_chr2-2_0039

2441. Phosphatidylinositol glycan
   Dolichyl phosphate D-mannose + G00149 => Dolichyl phosphate + H+ + G00140  (endoplasmic reticulum)
   Genes: PAS_chr4_0471

2442. Phosphatidylinositol glycan
   Dolichyl phosphate D-mannose + G00149 => Dolichyl phosphate + H+ + G00140  (endoplasmic reticulum)
   Genes: PAS_chr4_0451

2443. Phosphatidylinositol glycan
   Dolichyl phosphate D-mannose + G00149 => Dolichyl phosphate + H+ + G00140  (endoplasmic reticulum)
   Genes: PAS_chr2-1_0549

2444. Phosphatidylinositol glycan
   Dolichyl phosphate D-mannose + G00149 => Dolichyl phosphate + H+ + G00140  (endoplasmic reticulum)
   Genes: PAS_chr4_0450

2445. Phosphatidylinositol glycan
   Dolichyl phosphate D-mannose + G00149 => Dolichyl phosphate + H+ + G00140  (endoplasmic reticulum)
   Genes: PAS_chr1-4_0696

2446. Phosphatidylinositol glycan
   Dolichyl phosphate D-mannose + G00149 => Dolichyl phosphate + H+ + G00140  (endoplasmic reticulum)
   Genes: PAS_chr1-4_0475

2447. Phosphatidylinositol glycan
   Dolichyl phosphate D-mannose + G00149 => Dolichyl phosphate + H+ + G00140  (endoplasmic reticulum)
   Genes: PAS_chr1-4_0417

2448. ALG3
   Dolichyl phosphate D-mannose + (alpha-D-Mannosyl)4-beta-D-mannosyl-diacetylchitobiosyldiphosphodolichol => Dolichyl phosphate + H+ + (GlcNAc)2(Man)6(PP-Dol)1  (endoplasmic reticulum)
   Genes: PAS_chr4_0712

2449. ALG9
   Dolichyl phosphate D-mannose + (GlcNAc)2(Man)6(PP-Dol)1 => Dolichyl phosphate + H+ + (GlcNAc)2(Man)7(PP-Dol)1  (endoplasmic reticulum)
   Genes: PAS_chr2-2_0036

2450. ALG12
   Dolichyl phosphate D-mannose + (GlcNAc)2(Man)7(PP-Dol)1 => Dolichyl phosphate + H+ + (GlcNAc)2(Man)8(PP-Dol)1  (endoplasmic reticulum)
   Genes: PAS_chr4_0544

2451. ALG9
   Dolichyl phosphate D-mannose + (GlcNAc)2(Man)8(PP-Dol)1 => Dolichyl phosphate + H+ + (GlcNAc)2(Man)9(PP-Dol)1  (endoplasmic reticulum)
   Genes: PAS_chr2-2_0036

2452. ALG6
   Dolichyl beta-D-glucosyl phosphate + (GlcNAc)2(Man)9(PP-Dol)1 => Dolichyl phosphate + H+ + (Glc)1(GlcNAc)2(Man)9(PP-Dol)1  (endoplasmic reticulum)
   Genes: PAS_chr2-1_0549

2453. ALG8
   Dolichyl beta-D-glucosyl phosphate + (Glc)1(GlcNAc)2(Man)9(PP-Dol)1 => Dolichyl phosphate + H+ + (Glc)2(GlcNAc)2(Man)9(PP-Dol)1  (endoplasmic reticulum)
   Genes: PAS_chr3_0999

2454. ALG10
   Dolichyl beta-D-glucosyl phosphate + (Glc)2(GlcNAc)2(Man)9(PP-Dol)1 => Dolichyl phosphate + H+ + (Glc)3(GlcNAc)2(Man)9(PP-Dol)1  (endoplasmic reticulum)
   Genes: PAS_chr1-4_0475

2455. STT
   (Glc)3(GlcNAc)2(Man)9(PP-Dol)1 => Dolichyl diphosphate + (Glc)3(GlcNAc)2(Man)9(Asn)1  (endoplasmic reticulum)
   Genes: PAS_chr1-4_0685 and PAS_chr2-1_0423 and PAS_chr1-3_0248 and PAS_chr2-2_0346 and PAS_chr3_0741 and PAS_chr3_1142 and PAS_chr4_0610

2456. Dolichyl-diphosphate phosphohydrolase
   H2O + Dolichyl diphosphate => Phosphate + Dolichyl phosphate + H+  (endoplasmic reticulum)
   Genes: PAS_chr4_0264

2457. mannosyl-oligosaccharide glucosidase, endoplasmic reticulum
   H2O + (Glc)3(GlcNAc)2(Man)9(Asn)1 => D-Glucose + (Glc)2(GlcNAc)2(Man)9(Asn)1  (endoplasmic reticulum)
   Genes: PAS_chr1-1_0215

2458. mannosyl-oligosaccharide glucosidase, endoplasmic reticulum
   H2O + (Glc)2(GlcNAc)2(Man)9(Asn)1 => D-Glucose + (Glc)1(GlcNAc)2(Man)9(Asn)1  (endoplasmic reticulum)
   Genes: PAS_chr2-1_0778

2459. mannosyl-oligosaccharide glucosidase, endoplasmic reticulum
   H2O + (Glc)1(GlcNAc)2(Man)9(Asn)1 => D-Glucose + (GlcNAc)2(Man)9(Asn)1  (endoplasmic reticulum)
   Genes: PAS_chr2-1_0778

2460. mannosyl-oligosaccharide 1,2-alpha-mannosidase, endoplasmic reticulum
   H2O + (GlcNAc)2(Man)9(Asn)1 => D-Mannose + G10694  (endoplasmic reticulum)
   Genes: PAS_chr2-1_0753

2461. mannosyl-oligosaccharide 1,2-alpha-mannosidase, endoplasmic reticulum
   H2O + (GlcNAc)2(Man)9(Asn)1 => D-Mannose + G10694  (endoplasmic reticulum)
   Genes: PAS_chr3_0891

2462. PAS_FragB_0040_OG_M1_ERNG_NG_OSTC_complex ER N-glycosylation
   (Glc)3(GlcNAc)2(Man)9(PP-Dol)1 + PAS_FragB_0040_OG_M1 => Dolichyl phosphate + PAS_FragB_0040_OG_M1_G3M9  (endoplasmic reticulum)

2463. PAS_FragB_0040_OG_M1_ERNG_FLI_NG_Cwh41p_complex ER Glycan trimming I
   H2O + PAS_FragB_0040_OG_M1_G3M9 => D-Glucose + PAS_FragB_0040_OG_M1_G2M9  (endoplasmic reticulum)

2464. PAS_FragB_0040_OG_M1_ERNG_FLII_NG_Rot2p_complex ER Glycan trimming II
   H2O + PAS_FragB_0040_OG_M1_G2M9 => D-Glucose + PAS_FragB_0040_OG_M1_G1M9  (endoplasmic reticulum)

2465. PAS_FragB_0040_OG_M1_ERNG_FLIII_NG_Rot2p_complex ER Glycan trimming III
   H2O + PAS_FragB_0040_OG_M1_G1M9 => D-Glucose + PAS_FragB_0040_OG_M1_M9  (endoplasmic reticulum)

2466. PAS_FragB_0040_OG_M1_ERNG_FLIV_NG_Mns1p_complex ER demanosylation I
   H2O + PAS_FragB_0040_OG_M1_M9 => D-Mannose + PAS_FragB_0040_OG_M1_M8  (endoplasmic reticulum)

2467. PAS_FragB_0040_OG_M1_M8_s_COPII_normal_ERGL1A_sec_Sec12p_Sar1p_Sec23p_Sec24p_Erv29p_Bet1p_Bos1p_complex Pre budding complex forming for soluble proteins
   H2O + GTP + PAS_FragB_0040_OG_M1_M8 => Phosphate + H+ + GDP + PAS_FragB_0040_OG_M1_M8_COP_coated  (endoplasmic reticulum)

2468. PAS_FragB_0040_OG_M1_M8_s_COPII_normal_ERGL1A_sec_Sec12p_Sar1p_Shl23p_Lst1p_Erv29p_Bet1p_Bos1p_complex Pre budding complex forming for soluble proteins
   H2O + GTP + PAS_FragB_0040_OG_M1_M8 => Phosphate + H+ + GDP + PAS_FragB_0040_OG_M1_M8_COP_coated  (endoplasmic reticulum)

2469. PAS FragB 0040 OG M1 M9 ERAD misfold sec Kar2p complex
   14 ATP + 14 H2O + PAS_FragB_0040_OG_M1_M9 => 14 ADP + 14 Phosphate + 14 H+ + PAS_FragB_0040_OG_M1_M9_misf  (endoplasmic reticulum)

2470. PAS FragB 0040 OG M1 M9 ERAD2B
   PAS_FragB_0040_OG_M1_M9_misf => PAS_FragB_0040_OG_M1_M9_misf_G1  (endoplasmic reticulum)

2471. PAS_FragB_0040_OG_M1_M9_ER demanosylation_s_ERAD3A_sec_Mns1p_complex
   H2O + PAS_FragB_0040_OG_M1_M9_misf_G1 => D-Mannose + PAS_FragB_0040_OG_M1_M9_misf_G2  (endoplasmic reticulum)

2472. PAS_FragB_0040_OG_M1_M9_ERNG_FL_NG_Htm1p_Pdi1P complex ER demanosylation
   H2O + PAS_FragB_0040_OG_M1_M9_misf_G2 => D-Mannose + PAS_FragB_0040_OG_M1_M9_misf_G3  (endoplasmic reticulum)

2473. PAS FragB 0040 OG M1 M9 GPImisfoldII
   PAS_FragB_0040_OG_M1_M9_misf_G3 => PAS_FragB_0040_OG_M1_M9_misf_G4  (endoplasmic reticulum)

2474. PAS_FragB_0040_OG_M1_M9_Survaliancecplx formation of misfoled protein_Yos9p_Hrd3p_Hrd1p_Usa1p_Der1p
   PAS_FragB_0040_OG_M1_M9_misf_G4 => PAS_FragB_0040_OG_M1_M9_misf_G5  (endoplasmic reticulum)

2475. PAS FragB 0040 OG M1 M9 cycle accumulation
   PAS_FragB_0040_OG_M1_M9_misf => PAS_FragB_0040_OG_M1_M9_misf2  (endoplasmic reticulum)

2476. PAS FragB 0040 OG M1 M9 cycle accumulation sec acc kar2p complex
   140 ATP + 140 H2O + PAS_FragB_0040_OG_M1_M9_misf2 => 140 ADP + 140 Phosphate + 140 H+ + PAS_FragB_0040_OG_M1_M9_misfolding_acc  (endoplasmic reticulum)

2477. PAS_c034_0037_ERNG_NG_OSTC_complex ER N-glycosylation
   2 (Glc)3(GlcNAc)2(Man)9(PP-Dol)1 + PAS_c034_0037 => 2 Dolichyl phosphate + PAS_c034_0037_G3M9  (endoplasmic reticulum)

2478. PAS_c034_0037_ERNG_FLI_NG_Cwh41p_complex ER Glycan trimming I
   2 H2O + PAS_c034_0037_G3M9 => 2 D-Glucose + PAS_c034_0037_G2M9  (endoplasmic reticulum)

2479. PAS_c034_0037_ERNG_FLII_NG_Rot2p_complex ER Glycan trimming II
   2 H2O + PAS_c034_0037_G2M9 => 2 D-Glucose + PAS_c034_0037_G1M9  (endoplasmic reticulum)

2480. PAS_c034_0037_ERNG_FLIII_NG_Rot2p_complex ER Glycan trimming III
   2 H2O + PAS_c034_0037_G1M9 => 2 D-Glucose + PAS_c034_0037_M9  (endoplasmic reticulum)

2481. PAS_c034_0037_ERNG_FLIV_NG_Mns1p_complex ER demanosylation I
   2 H2O + PAS_c034_0037_M9 => 2 D-Mannose + PAS_c034_0037_M8  (endoplasmic reticulum)

2482. PAS_c034_0037_M8_COPII_TransM_ERGL1B_sec_Sec12p_Sar1p_Sec23p_Sec24p_Bet1p_Bos1p_complex Pre budding complex forming for soluble proteins
   H2O + GTP + PAS_c034_0037_M8 => Phosphate + H+ + GDP + PAS_c034_0037_M8_COP_coated  (endoplasmic reticulum)

2483. PAS_c034_0037_M8_COPII_TransM_ERGL1B_sec_Sec12p_Sar1p_Shl23p_Lst1p_Bet1p_Bos1p_complex Pre budding complex forming for soluble proteins
   H2O + GTP + PAS_c034_0037_M8 => Phosphate + H+ + GDP + PAS_c034_0037_M8_COP_coated  (endoplasmic reticulum)

2484. PAS c034 0037 M9 ERAD misfold sec Kar2p complex
   10 ATP + 10 H2O + PAS_c034_0037_M9 => 10 ADP + 10 Phosphate + 10 H+ + PAS_c034_0037_M9_misf  (endoplasmic reticulum)

2485. PAS c034 0037 M9 ERAD2B
   PAS_c034_0037_M9_misf => PAS_c034_0037_M9_misf_G1  (endoplasmic reticulum)

2486. PAS_c034_0037_M9_ER demanosylation_s_ERAD3A_sec_Mns1p_complex
   2 H2O + PAS_c034_0037_M9_misf_G1 => 2 D-Mannose + PAS_c034_0037_M9_misf_G2  (endoplasmic reticulum)

2487. PAS_c034_0037_M9_ERNG_FL_NG_Htm1p_Pdi1P complex ER demanosylation
   2 H2O + PAS_c034_0037_M9_misf_G2 => 2 D-Mannose + PAS_c034_0037_M9_misf_G3  (endoplasmic reticulum)

2488. PAS c034 0037 M9 GPImisfoldII
   PAS_c034_0037_M9_misf_G3 => PAS_c034_0037_M9_misf_G4  (endoplasmic reticulum)

2489. PAS c034 0037 M9 sec Ubc6p Ubc7p Hrd1p Hrd3p Der1p complex
   PAS_c034_0037_M9_misf_G4 => PAS_c034_0037_M9_misf_G5  (endoplasmic reticulum)

2490. PAS c034 0037 M9 ERADM2 sec Ubc6p Ubc7p Doa10p complex
   PAS_c034_0037_M9_misf_G4 => PAS_c034_0037_M9_misf_G5  (endoplasmic reticulum)

2491. PAS c034 0037 M9 cycle accumulation
   PAS_c034_0037_M9_misf => PAS_c034_0037_M9_misf2  (endoplasmic reticulum)

2492. PAS c034 0037 M9 cycle accumulation sec acc kar2p complex
   100 ATP + 100 H2O + PAS_c034_0037_M9_misf2 => 100 ADP + 100 Phosphate + 100 H+ + PAS_c034_0037_M9_misfolding_acc  (endoplasmic reticulum)

2493. PAS_c121_0002_ERNG_NG_OSTC_complex ER N-glycosylation
   (Glc)3(GlcNAc)2(Man)9(PP-Dol)1 + PAS_c121_0002 => Dolichyl phosphate + PAS_c121_0002_G3M9  (endoplasmic reticulum)

2494. PAS_c121_0002_ERNG_FLI_NG_Cwh41p_complex ER Glycan trimming I
   H2O + PAS_c121_0002_G3M9 => D-Glucose + PAS_c121_0002_G2M9  (endoplasmic reticulum)

2495. PAS_c121_0002_ERNG_FLII_NG_Rot2p_complex ER Glycan trimming II
   H2O + PAS_c121_0002_G2M9 => D-Glucose + PAS_c121_0002_G1M9  (endoplasmic reticulum)

2496. PAS_c121_0002_ERNG_FLIII_NG_Rot2p_complex ER Glycan trimming III
   H2O + PAS_c121_0002_G1M9 => D-Glucose + PAS_c121_0002_M9  (endoplasmic reticulum)

2497. PAS_c121_0002_ERNG_FLIV_NG_Mns1p_complex ER demanosylation I
   H2O + PAS_c121_0002_M9 => D-Mannose + PAS_c121_0002_M8  (endoplasmic reticulum)

2498. PAS_c121_0002_M8_COPII_TransM_ERGL1B_sec_Sec12p_Sar1p_Sec23p_Sec24p_Bet1p_Bos1p_complex Pre budding complex forming for soluble proteins
   H2O + GTP + PAS_c121_0002_M8 => Phosphate + H+ + GDP + PAS_c121_0002_M8_COP_coated  (endoplasmic reticulum)

2499. PAS_c121_0002_M8_COPII_TransM_ERGL1B_sec_Sec12p_Sar1p_Shl23p_Lst1p_Bet1p_Bos1p_complex Pre budding complex forming for soluble proteins
   H2O + GTP + PAS_c121_0002_M8 => Phosphate + H+ + GDP + PAS_c121_0002_M8_COP_coated  (endoplasmic reticulum)

2500. PAS c121 0002 M9 ERAD misfold sec Kar2p complex
   12 ATP + 12 H2O + PAS_c121_0002_M9 => 12 ADP + 12 Phosphate + 12 H+ + PAS_c121_0002_M9_misf  (endoplasmic reticulum)

2501. PAS c121 0002 M9 ERAD2B
   PAS_c121_0002_M9_misf => PAS_c121_0002_M9_misf_G1  (endoplasmic reticulum)

2502. PAS_c121_0002_M9_ER demanosylation_s_ERAD3A_sec_Mns1p_complex
   H2O + PAS_c121_0002_M9_misf_G1 => D-Mannose + PAS_c121_0002_M9_misf_G2  (endoplasmic reticulum)

2503. PAS_c121_0002_M9_ERNG_FL_NG_Htm1p_Pdi1P complex ER demanosylation
   H2O + PAS_c121_0002_M9_misf_G2 => D-Mannose + PAS_c121_0002_M9_misf_G3  (endoplasmic reticulum)

2504. PAS c121 0002 M9 GPImisfoldII
   PAS_c121_0002_M9_misf_G3 => PAS_c121_0002_M9_misf_G4  (endoplasmic reticulum)

2505. PAS c121 0002 M9 sec Ubc6p Ubc7p Hrd1p Hrd3p Der1p complex
   PAS_c121_0002_M9_misf_G4 => PAS_c121_0002_M9_misf_G5  (endoplasmic reticulum)

2506. PAS c121 0002 M9 ERADM2 sec Ubc6p Ubc7p Doa10p complex
   PAS_c121_0002_M9_misf_G4 => PAS_c121_0002_M9_misf_G5  (endoplasmic reticulum)

2507. PAS c121 0002 M9 cycle accumulation
   PAS_c121_0002_M9_misf => PAS_c121_0002_M9_misf2  (endoplasmic reticulum)

2508. PAS c121 0002 M9 cycle accumulation sec acc kar2p complex
   120 ATP + 120 H2O + PAS_c121_0002_M9_misf2 => 120 ADP + 120 Phosphate + 120 H+ + PAS_c121_0002_M9_misfolding_acc  (endoplasmic reticulum)

2509. PAS_chr1-1_0009_ERNG_NG_OSTC_complex ER N-glycosylation
   2 (Glc)3(GlcNAc)2(Man)9(PP-Dol)1 + PAS_chr1-1_0009 => 2 Dolichyl phosphate + PAS_chr1-1_0009_G3M9  (endoplasmic reticulum)

2510. PAS_chr1-1_0009_ERNG_FLI_NG_Cwh41p_complex ER Glycan trimming I
   2 H2O + PAS_chr1-1_0009_G3M9 => 2 D-Glucose + PAS_chr1-1_0009_G2M9  (endoplasmic reticulum)

2511. PAS_chr1-1_0009_ERNG_FLII_NG_Rot2p_complex ER Glycan trimming II
   2 H2O + PAS_chr1-1_0009_G2M9 => 2 D-Glucose + PAS_chr1-1_0009_G1M9  (endoplasmic reticulum)

2512. PAS_chr1-1_0009_ERNG_FLIII_NG_Rot2p_complex ER Glycan trimming III
   2 H2O + PAS_chr1-1_0009_G1M9 => 2 D-Glucose + PAS_chr1-1_0009_M9  (endoplasmic reticulum)

2513. PAS_chr1-1_0009_ERNG_FLIV_NG_Mns1p_complex ER demanosylation I
   2 H2O + PAS_chr1-1_0009_M9 => 2 D-Mannose + PAS_chr1-1_0009_M8  (endoplasmic reticulum)

2514. PAS_chr1-1_0009_M8_COPII_TransM_ERGL1B_sec_Sec12p_Sar1p_Sec23p_Sec24p_Bet1p_Bos1p_complex Pre budding complex forming for soluble proteins
   H2O + GTP + PAS_chr1-1_0009_M8 => Phosphate + H+ + GDP + PAS_chr1-1_0009_M8_COP_coated  (endoplasmic reticulum)

2515. PAS_chr1-1_0009_M8_COPII_TransM_ERGL1B_sec_Sec12p_Sar1p_Shl23p_Lst1p_Bet1p_Bos1p_complex Pre budding complex forming for soluble proteins
   H2O + GTP + PAS_chr1-1_0009_M8 => Phosphate + H+ + GDP + PAS_chr1-1_0009_M8_COP_coated  (endoplasmic reticulum)

2516. PAS chr1-1 0009 M9 ERAD misfold sec Kar2p complex
   37 ATP + 37 H2O + PAS_chr1-1_0009_M9 => 37 ADP + 37 Phosphate + 37 H+ + PAS_chr1-1_0009_M9_misf  (endoplasmic reticulum)

2517. PAS chr1-1 0009 M9 ERAD2B
   PAS_chr1-1_0009_M9_misf => PAS_chr1-1_0009_M9_misf_G1  (endoplasmic reticulum)